Pathway: C5-Branched dibasic acid metabolism - Bifidobacterium breve UCC2003
KEGG pathway bbru00660
Organism: Bifidobacterium breve UCC2003 (Prokaryotes > Bacteria > Actinomycetota > Bifidobacterium)
Derived from the reference map by orthology, which does not show that the pathway is active here.
Class: Metabolism > Carbohydrate metabolism

[Isoleucine biosynthesis, pyruvate => 2-oxobutanoate (module M00535, partly present)]
1) Pyruvate => (R)-2-Methylmalate. Reaction R07399. No gene is listed for this step.
2) (R)-2-Methylmalate <=> 2-Methylmaleate. (R)-2-Methylmalate <=> 2-Methylmaleate + H2O (R03896, EC 4.2.1.35). Catalysed by 3-isopropylmalate/(R)-2-methylmalate dehydratase large subunit: leuC (Bbr_1767); 3-isopropylmalate/(R)-2-methylmalate dehydratase small subunit: leuD (Bbr_1766).
3) 2-Methylmaleate <=> D-erythro-3-Methylmalate. 2-Methylmaleate + H2O <=> D-erythro-3-Methylmalate (R03898, EC 4.2.1.35). Catalysed by 3-isopropylmalate/(R)-2-methylmalate dehydratase large subunit: leuC; 3-isopropylmalate/(R)-2-methylmalate dehydratase small subunit: leuD.
4) D-erythro-3-Methylmalate <=> 2-Oxobutanoate. 2-Oxobutanoate + CO2 + NADH + H+ <=> D-erythro-3-Methylmalate + NAD+ (R00994, EC 1.1.1.85). Catalysed by 3-isopropylmalate dehydrogenase: leuB (Bbr_0484).

[Further reactions]
Pyruvate => (S)-2-Acetolactate. (S)-2-Acetolactate + CO2 <=> 2 Pyruvate (R00226, EC 2.2.1.6). Catalysed by acetolactate synthase I/II/III large subunit: ilvB (Bbr_0391); acetolactate synthase I/III small subunit: ilvN (Bbr_0390).
(S)-2-Acetolactate => (R)-Acetoin. (S)-2-Acetolactate <=> (R)-Acetoin + CO2 (R02948, EC 4.1.1.5). Catalysed by acetolactate decarboxylase: aldB (Bbr_1643).
Itaconate <=> Itaconyl-CoA. ATP + Itaconate + CoA <=> ADP + Orthophosphate + Itaconyl-CoA (R02404, EC 6.2.1.5). Catalysed by succinyl-CoA synthetase alpha subunit: sucD (Bbr_1018); succinyl-CoA synthetase beta subunit: sucC (Bbr_1017).
